One subsystem of Streptococcus_danieliae_DSM22233.comb (thh32/MiMiC2), a genome-scale metabolic model of Streptococcus danieliae: 18 reactions and 1 gene.
The model file names no subsystems; reactions are grouped by the subsystem or pathway that their identifiers have in BiGG, VMH, KEGG or MetaCyc, so a group may be only a fragment of its pathway.

1. acetyl-CoA C-acyltransferase, putative / 3-ketoacyl-CoA thiolase, putative, EC 2.3.1.16
   CoA + 3alpha,7alpha-Dihydroxy-5beta-24-oxocholestanoyl-CoA → Propionyl-CoA + Chenodeoxyglycocholoyl-CoA  (cytosol)
   Genes: NODE_26_length_3378_cov_1.158134_1367_396

2. acetyl-CoA:propanoyl-CoA 2-C-acetyltransferase, EC 2.3.1.16
   Acetyl-CoA + Propionyl-CoA ⇌ CoA + 2-Methylacetoacetyl-CoA  (cytosol)
   Genes: NODE_26_length_3378_cov_1.158134_1367_396

3. rxn03796, EC 2.3.1.16
   CoA + Benzoyl acetyl-CoA ⇌ H+ + Acetyl-CoA + Benzoyl-CoA  (cytosol)
   Genes: NODE_26_length_3378_cov_1.158134_1367_396

4. butanoyl-CoA:acetyl-CoA C-butanoyltransferase, EC 2.3.1.16, 2.3.1.9
   Acetyl-CoA + Butyryl-CoA ⇌ CoA + 3-Oxohexanoyl-CoA  (cytosol)
   Genes: NODE_26_length_3378_cov_1.158134_1367_396

5. Octanoyl-CoA:acetyl-CoA C-acyltransferase, EC 2.3.1.16
   Acetyl-CoA + Octanoyl-CoA ⇌ CoA + 3-Oxodecanoyl-CoA  (cytosol)
   Genes: NODE_26_length_3378_cov_1.158134_1367_396

6. myristoyl-CoA:acetylCoA C-myristoyltransferase, EC 2.3.1.16
   Acetyl-CoA + Myristoyl-CoA ⇌ CoA + 3-Oxopalmitoyl-CoA  (cytosol)
   Genes: NODE_26_length_3378_cov_1.158134_1367_396

7. Decanoyl-CoA:acetyl-CoA C-acyltransferase, EC 2.3.1.16
   Acetyl-CoA + Decanoyl-CoA ⇌ CoA + 3-Oxododecanoyl-CoA  (cytosol)
   Genes: NODE_26_length_3378_cov_1.158134_1367_396

8. Hexanoyl-CoA:acetyl-CoA C-acyltransferase, EC 2.3.1.16
   Acetyl-CoA + Hexanoyl-CoA ⇌ CoA + 3-Oxooctanoyl-CoA  (cytosol)
   Genes: NODE_26_length_3378_cov_1.158134_1367_396

9. Acyl-CoA:acetyl-CoA C-acyltransferase, EC 2.3.1.16
   Acetyl-CoA + Acyl-CoA ⇌ CoA + 3-Oxoacyl-CoA  (cytosol)
   Genes: NODE_26_length_3378_cov_1.158134_1367_396

10. Lauroyl-CoA:acetyl-CoA C-acyltransferase, EC 2.3.1.16
   Acetyl-CoA + Lauroyl-CoA ⇌ CoA + 3-Oxotetradecanoyl-CoA  (cytosol)
   Genes: NODE_26_length_3378_cov_1.158134_1367_396

11. rxn07681, EC 2.3.1.16
   Acetyl-CoA + OPC6-CoA ⇌ CoA + 3-Oxo-OPC8-CoA  (cytosol)
   Genes: NODE_26_length_3378_cov_1.158134_1367_396

12. rxn07685, EC 2.3.1.16
   Acetyl-CoA + OPC4-CoA ⇌ CoA + 3-Oxo-OPC6-CoA  (cytosol)
   Genes: NODE_26_length_3378_cov_1.158134_1367_396

13. rxn07689, EC 2.3.1.16
   Acetyl-CoA + (+)-7-Isojasmonic acid CoA ⇌ CoA + 3-Oxo-OPC4-CoA  (cytosol)
   Genes: NODE_26_length_3378_cov_1.158134_1367_396

14. rxn07727, EC 2.3.1.16
   Acetyl-CoA + (4Z,7Z,10Z,13Z,16Z,19Z)-Docosahexaenoyl-CoA ⇌ CoA + (6Z,9Z,12Z,15Z,18Z,21Z)-3-Oxotetracosahexa-6,9,12,15,18,21-enoyl-CoA  (cytosol)
   Genes: NODE_26_length_3378_cov_1.158134_1367_396

15. rxn07743, EC 2.3.1.16
   Acetyl-CoA + (4Z,7Z,10Z,13Z,16Z)-Docosapentaenoyl-CoA ⇌ CoA + (6Z,9Z,12Z,15Z,18Z)-3-Oxotetracosapenta-6,9,12,15,18-enoyl-CoA  (cytosol)
   Genes: NODE_26_length_3378_cov_1.158134_1367_396

16. 7-methyl-3-oxo-6-octenoyl-CoA:acetyl-CoA C-acyltransferase, EC 2.3.1.16
   CoA + 7-Methyl-3-oxo-6-octenoyl-CoA ⇌ Acetyl-CoA + 5-Methylhex-4-enoyl-CoA  (cytosol)
   Genes: NODE_26_length_3378_cov_1.158134_1367_396

17. 3-methylcrotonyl-CoA:acetyl-CoA C-acyltransferase, EC 2.3.1.16
   CoA + 5-Methyl-3-oxo-4-hexenoyl-CoA ⇌ H+ + Acetyl-CoA + Dimethylacryloyl-CoA  (cytosol)
   Genes: NODE_26_length_3378_cov_1.158134_1367_396

18. 3-ketoacyl-CoA thiolase, EC 2.3.1.16
   CoA + 3-Oxostearoyl-CoA → H+ + Acetyl-CoA + Palmitoyl-CoA  (cytosol)
   Genes: NODE_26_length_3378_cov_1.158134_1367_396

Subsystem: docosahexaenoate biosynthesis III (6-desaturase, mammals)